One subsystem of AGORA2 Porphyromonadaceae nov ERR2221201, a genome-scale metabolic model of Porphyromonadaceae nov ERR2221201, version 2.01: 15 reactions and 12 genes.
Reactions are grouped by the subsystem they have in other AGORA2 strains.

1. L-aspartate oxidase, EC 1.4.3.16
   L-aspartate + H2O + O2 → Hydrogen peroxide + Ammonium + Oxaloacetate  (cytoplasm)
   Genes: ERR2221201.contigs.RAST.CDS.2883

2. L-aspartate oxidase, EC 1.4.3.16
   L-aspartate + Fumarate → H+ + Iminoaspartate + Succinate  (cytoplasm)

3. quinolinate synthase, EC 4.1.99.-
   Dihydroxyacetone phosphate + Iminoaspartate → 2 H2O + phosphate + quinolinate(2-)  (cytoplasm)
   Genes: ERR2221201.contigs.RAST.CDS.2877

4. Nicotinate-Nucleotide Diphosphorylase (Carboxylating), EC 2.4.2.19
   2 H+ + 5-Phospho-alpha-D-ribose 1-diphosphate + quinolinate(2-) → CO2 + Nicotinate D-ribonucleotide + Diphosphate  (cytoplasm)
   Genes: ERR2221201.contigs.RAST.CDS.1659

5. Nicotinate-Nucleotide Adenylyltransferase, EC 2.7.7.1, 2.7.7.18
   ATP + H+ + Nicotinate D-ribonucleotide → Deamino-NAD+ + Diphosphate  (cytoplasm)
   Genes: ERR2221201.contigs.RAST.CDS.1647

6. NAD synthase (nh3), EC 6.3.1.5, 6.3.5.1
   ATP + Deamino-NAD+ + Ammonium → AMP + H+ + NAD+ + Diphosphate  (cytoplasm)
   Genes: ERR2221201.contigs.RAST.CDS.2689

7. NAD Synthase (Glutamine-Hydrolysing), EC 6.3.5.1
   ATP + Deamino-NAD+ + L-glutamine + H2O → AMP + L-glutamate + H+ + NAD+ + Diphosphate  (cytoplasm)
   Genes: ERR2221201.contigs.RAST.CDS.2689

8. Nicotinate-nucleotide dimethylbenzimidazole phosphoribosyltransferase, EC 2.4.2.21
   5,6-Dimethylbenzimidazole + Nicotinate D-ribonucleotide → N1-(5-Phospho-alpha-D-ribosyl)-5,6-dimethylbenzimidazole + H+ + Nicotinate  (cytoplasm)
   Genes: ERR2221201.contigs.RAST.CDS.1124

9. NAPRTase, EC 2.4.2.11
   H+ + Nicotinate + 5-Phospho-alpha-D-ribose 1-diphosphate → Nicotinate D-ribonucleotide + Diphosphate  (cytoplasm)
   Genes: ERR2221201.contigs.RAST.CDS.1399

10. Nicotinate D-Ribonucleotide Phosphohydrolase, EC 3.1.3.-, 3.1.3.5
   H2O + Nicotinate D-ribonucleotide → Nicotinate D-ribonucleoside + phosphate  (cytoplasm)
   Genes: ERR2221201.contigs.RAST.CDS.276 or ERR2221201.contigs.RAST.CDS.1942

11. nucleotide phosphatase, EC 2.4.2.1
   H+ + Nicotinate + alpha-D-Ribose 1-phosphate ⇌ Nicotinate D-ribonucleoside + phosphate  (cytoplasm)
   Genes: ERR2221201.contigs.RAST.CDS.120 or ERR2221201.contigs.RAST.CDS.2401

12. L-aspartate oxidase, EC 1.4.3.16
   L-aspartate + O2 → Hydrogen peroxide + H+ + Iminoaspartate  (cytoplasm)
   Genes: ERR2221201.contigs.RAST.CDS.2883

13. NAD Kinase, EC 2.7.1.23
   ATP + NAD+ → ADP + H+ + NADP+  (cytoplasm)
   Genes: ERR2221201.contigs.RAST.CDS.2491

14. NAD kinase (dTTP), EC 2.7.1.23
   dTTP + NAD+ → dTDP + H+ + NADP+  (cytoplasm)
   Genes: ERR2221201.contigs.RAST.CDS.2491

15. Purine-Nucleoside Phosphorylase, EC 2.4.2.-, 2.4.2.1
   phosphate + N-Ribosylnicotinamide ⇌ H+ + Nicotinamide + alpha-D-Ribose 1-phosphate  (cytoplasm)
   Genes: ERR2221201.contigs.RAST.CDS.120 or ERR2221201.contigs.RAST.CDS.2401

Genes: ERR2221201.contigs.RAST.CDS.2883, ERR2221201.contigs.RAST.CDS.2491, ERR2221201.contigs.RAST.CDS.2689, ERR2221201.contigs.RAST.CDS.1399, ERR2221201.contigs.RAST.CDS.1647, ERR2221201.contigs.RAST.CDS.1124, ERR2221201.contigs.RAST.CDS.1659, ERR2221201.contigs.RAST.CDS.120, ERR2221201.contigs.RAST.CDS.2401, ERR2221201.contigs.RAST.CDS.276, ERR2221201.contigs.RAST.CDS.1942, ERR2221201.contigs.RAST.CDS.2877

Subsystem: NAD metabolism